Arginine and proline metabolism in Kangiella geojedonensis
Subsystem of KBase model GCF_000981765.1, a genome-scale metabolic model of Kangiella geojedonensis. It holds 25 reactions and 19 genes.
The model file names no subsystems; reactions are grouped by the subsystem or pathway that their identifiers have in BiGG, VMH, KEGG or MetaCyc, so a group may be only a fragment of its pathway.

reaction | equation | compartment | EC | gene rule | PMID
Proline dehydrogenase | FAD + L-Proline <-> FADH2 + 1-Pyrroline-5-carboxylate | cytosol | 1.5.99.8 | TQ33_RS02080 | -
L-Proline:NADP+ 5-oxidoreductase | NADP + L-Proline <-> NADPH + 2 H+ + 1-Pyrroline-5-carboxylate | cytosol | 1.5.1.2 | TQ33_RS10825 | -
L-Proline:NAD+ 5-oxidoreductase | NAD + L-Proline <-> NADH + 2 H+ + 1-Pyrroline-5-carboxylate | cytosol | 1.5.1.2 | TQ33_RS10825 | -
N2-Acetyl-L-ornithine:2-oxoglutarate aminotransferase | 2-Oxoglutarate + N-Acetylornithine <-> L-Glutamate + 2-Acetamido-5-oxopentanoate | cytosol | 2.6.1.11 | TQ33_RS03190 | -
N2-succinyl-L-ornithine:2-oxoglutarate 5-aminotransferase | 2-Oxoglutarate + N2-Succinyl-L-ornithine <-> L-Glutamate + N-Succinyl-L-glutamate 5-semialdehyde | cytosol | 2.6.1.13, 2.6.1.81 | TQ33_RS03190 | -
ATP:L-glutamate 5-phosphotransferase | ATP + L-Glutamate <-> ADP + L-Glutamyl 5-phosphate | cytosol | 2.7.2.11 | TQ33_RS04780 and TQ33_RS04775 | -
L-glutamate-5-semialdehyde:NADP+ 5-oxidoreductase (phosphorylating) | NADPH + H+ + L-Glutamyl 5-phosphate -> NADP + Phosphate + L-Glutamate5-semialdehyde | cytosol | 1.2.1.41 | TQ33_RS04770 | -
L-glutamate 5-semialdehyde dehydratase (spontaneous) | L-Glutamate5-semialdehyde -> H2O + H+ + 1-Pyrroline-5-carboxylate | cytosol | - | - | -
L-Glutamate 5-semialdehyde:NAD+ oxidoreductase | H2O + NAD + L-Glutamate5-semialdehyde -> NADH + L-Glutamate + 2 H+ | cytosol | 1.2.1.88, 1.5.1.12 | TQ33_RS02080 | -
N-succinyl-L-glutamate amidohydrolase | H2O + N-Succinyl-L-glutamate <-> L-Glutamate + Succinate | cytosol | 3.5.1.96 | TQ33_RS05775 | -
N2-Acetyl-L-ornithine:L-glutamate N-acetyltransferase | L-Glutamate + N-Acetylornithine -> Ornithine + N-Acetyl-L-glutamate | cytosol | 2.3.1.35 | - | -
N2-Acetyl-L-ornithine amidohydrolase | H2O + N-Acetylornithine <-> Acetate + Ornithine | cytosol | 3.5.1.14, 3.5.1.16 | TQ33_RS09265 | -
Carbamoyl-phosphate:L-ornithine carbamoyltransferase | Ornithine + Carbamoylphosphate -> Phosphate + H+ + Citrulline | cytosol | 2.1.3.3 | - | -
L-ornithine carboxy-lyase (putrescine-forming) | Ornithine + H+ -> CO2 + Putrescine | cytosol | 4.1.1.17 | - | -
ATP:N-acetyl-L-glutamate 5-phosphotransferase | ATP + N-Acetyl-L-glutamate <-> ADP + n-acetylglutamyl-phosphate | cytosol | 2.7.2.8 | TQ33_RS09260 | -
N-acetyl-L-glutamate-5-semialdehyde:NADP+ 5-oxidoreductase (phosphrylating) | NADPH + H+ + n-acetylglutamyl-phosphate -> NADP + Phosphate + 2-Acetamido-5-oxopentanoate | cytosol | 1.2.1.38 | TQ33_RS09255 | -
N-succinyl-L-glutamate 5-semialdehyde:NAD+ oxidoreductase | H2O + NAD + N-Succinyl-L-glutamate 5-semialdehyde -> NADH + 2 H+ + N-Succinyl-L-glutamate | cytosol | 1.2.1.-, 1.2.1.71 | TQ33_RS03180 | -
4-Guanidinobutanamide amidohydrolase | H2O + 4-Guanidinobutanamide -> NH3 + 4-Guanidinobutanoate | cytosol | 3.5.1.4 | TQ33_RS08820 | -
L-arginine carboxy-lyase (agmatine-forming) | L-Arginine + H+ -> CO2 + Agmatine | cytosol | 4.1.1.19 | TQ33_RS05040 | -
Agmatine iminohydrolase | H2O + Agmatine -> NH3 + N-Carbamoylputrescine | cytosol | 3.5.3.12 | TQ33_RS05035 | -
succinyl-CoA:L-arginine N2-succinyltransferase | L-Arginine + Succinyl-CoA -> CoA + H+ + N2-Succinyl-L-arginine | cytosol | 2.3.1.109 | TQ33_RS03185 | -
N2-succinyl-L-arginine iminohydrolase (decarboxylating) | 2 H2O + 2 H+ + N2-Succinyl-L-arginine -> CO2 + 2 NH3 + N2-Succinyl-L-ornithine | cytosol | 2.6.1.69, 3.5.3.23 | TQ33_RS03175 | -
carbamoyl-phosphate:N2-acetyl-L-ornithine carbamoyltransferase | Carbamoylphosphate + N-Acetylornithine -> Phosphate + H+ + N-Acetyl-L-citrulline | cytosol | 2.1.3.9 | TQ33_RS09275 | -
trans-4-Hydroxy-L-proline:(acceptor) oxidoreductase | FAD + trans-4-Hydroxy-L-proline <-> FADH2 + 3-Hydroxy-L-1-pyrroline-5-carboxylate | cytosol | 1.5.-.- | TQ33_RS02080 | -
Urea-1-carboxylate amidohydrolase | H2O + 3 H+ + Allophanate -> 2 CO2 + 2 NH3 | cytosol | 3.5.1.54 | TQ33_RS09225 and TQ33_RS09220 | -

Genes: TQ33_RS03190, TQ33_RS04780, TQ33_RS04775, TQ33_RS02080, TQ33_RS08820, TQ33_RS05040, TQ33_RS03185, TQ33_RS09260, TQ33_RS10825, TQ33_RS09275, TQ33_RS03180, TQ33_RS09265, TQ33_RS05775, TQ33_RS03175, TQ33_RS04770, TQ33_RS09255, TQ33_RS09225, TQ33_RS09220, TQ33_RS05035